AGORA2 Acinetobacter baumannii AA 014: genome-scale metabolic model of Acinetobacter baumannii AA 014 (version 2.01)
AGORA2 reconstructs the metabolism of human-associated microbes: drafts from KBase/ModelSEED refined with the DEMETER pipeline (Heinken et al. 2023, PMID 36658342).

The model has 1561 reactions, 1360 metabolites and 803 genes. Metabolites by compartment: cytosol 1074, extracellular space 143, periplasm 143.

Subsystems (reactions, genes):
- Transport, periplasmatic: 307, 0
- Glycerophospholipid metabolism: 182, 24
- Exchange/demand reaction: 157, 106
- Fatty acid synthesis: 131, 28
- Nucleotide interconversion: 56, 30
- Valine, leucine, and isoleucine metabolism: 36, 45
- Cell wall biosynthesis: 34, 19
- Lipopolysaccharide biosynthesis: 30, 11
- Arginine and proline metabolism: 26, 33
- Glycolysis/gluconeogenesis: 26, 35
- Folate metabolism: 24, 21
- Methionine and cysteine metabolism: 22, 24
- Glycine, serine, alanine, and threonine metabolism: 22, 26
- Ubiquinone and other terpenoid-quinone biosynthesis: 20, 8
- Citric acid cycle: 19, 22
- NAD metabolism: 19, 19
- Reactions with no subsystem: 19, 6
- Pyruvate metabolism: 18, 25
- Peptide metabolism: 18, 6
- Phenylalanine metabolism: 18, 25
- Histidine metabolism: 17, 21
- Pentose phosphate pathway: 16, 14
- Biotin metabolism: 15, 7
- Terpenoid backbone biosynthesis: 14, 8
- Purine catabolism: 13, 13
- Vitamin B12 metabolism: 13, 7
- Thiamine metabolism: 13, 14
- Vitamin B2 metabolism: 13, 13
- Purine synthesis: 12, 10
- Benzoate degradation: 11, 18
- Butanoate metabolism: 11, 24
- Tryptophan metabolism: 11, 20
- CoA synthesis: 11, 8
- Glyoxylate and dicarboxylate metabolism: 11, 15
- Lysine metabolism: 10, 13
- Vitamin B6 metabolism: 10, 9
- Glutamate metabolism: 10, 12
- Alanine and aspartate metabolism: 10, 19
- Tyrosine metabolism: 9, 15
- Aminosugar metabolism: 9, 10
- Pyrimidine synthesis: 9, 17
- Heme synthesis: 9, 8
- Propanoate metabolism: 8, 10
- Fatty acid oxidation: 8, 10
- Sulfur metabolism: 8, 10
- Pyrimidine catabolism: 8, 5
- Glutathione metabolism: 7, 11
- Urea cycle: 7, 9
- Drug metabolism: 6, 2
- Beta-alanine metabolism: 5, 9
- Ascorbate and aldarate metabolism: 5, 4
- Nitrogen metabolism: 5, 3
- Unassigned: 5, 5
- Pentose and glucuronate interconversions: 4, 8
- Naphthalene degradation: 4, 4
- Others: 4, 8
- Tetrahydrobiopterin metabolism: 3, 3
- Cholesterol metabolism: 3, 2
- Fructose and mannose metabolism: 3, 4
- Nucleotide salvage pathway: 3, 2
- Inositol phosphate metabolism: 3, 1
- ROS detoxification: 3, 9
- Polycyclic aromatic hydrocarbon degradation: 2, 2
- Nucleotide sugar metabolism: 2, 0
- Galactose metabolism: 2, 3
- tRNA Charging: 2, 2
- Starch and sucrose metabolism: 2, 2
- Carbon fixation pathways in prokaryotes: 1, 6
- Aminobenzoate degradation: 1, 1
- Phosphonate and phosphinate metabolism: 1, 1
- Miscellaneous: 1, 2
- Biosynthesis of siderophore group nonribosomal peptides: 1, 1
- Transport, extracellular: 1, 1
- Aminophosphonate metabolism: 1, 1
- Oxidative phosphorylation: 1, 1